467094.0 (lanl/friendlyNets): Fructose and mannose metabolism
Organism: Ilumatobacter coccineus
4 reactions and 3 genes.
The model file names no subsystems; reactions are grouped by the subsystem or pathway that their identifiers have in BiGG, VMH, KEGG or MetaCyc, so a group may be only a fragment of its pathway.

1. D-Fructose 1-phosphate D-glyceraldehyde-3-phosphate-lyase, EC 4.1.2.13
   D-fructose-1-phosphate <-> D-Glyceraldehyde + Glycerone-phosphate  (cytosol)
   Genes: PIE31639.1

2. D-Mannose 6-phosphate 1,6-phosphomutase, EC 5.4.2.8
   D-mannose-6-phosphate <-> D-Mannose1-phosphate  (cytosol)
   Genes: PIE32660.1 or PIE31352.1

3. ATP:D-fructose 6-phosphotransferase, EC 2.7.1.1, 2.7.1.4
   ATP + D-Fructose -> 6-O-phosphonato-beta-D-fructofuranose + ADP + H+  (cytosol)

4. D-mannose-6-phosphate aldose-ketose-isomerase, EC 5.3.1.8
   D-mannose-6-phosphate -> 6-O-phosphonato-beta-D-fructofuranose  (cytosol)

Genes: PIE31639.1, PIE32660.1, PIE31352.1